# Biotin metabolism - Yersinia enterocolitica (type O:5) YE53/03
KEGG pathway yee00780
Organism: Yersinia enterocolitica (type O:5) YE53/03 (Prokaryotes > Bacteria > Enterobacteria > Yersinia)
The steps and any description are KEGG's general ones. This genome's genes are matched to them by orthology.
Class: Metabolism > Metabolism of cofactors and vitamins

Biotin (vitamin H or vitamin B7) is the essential cofactor of biotin-dependent carboxylases, such as pyruvate carboxylase and acetyl-CoA carboxylase. Mammals cannot synthesize biotin, while in bacteria, fungi, and plants it is synthesized from pimelate thioester through different pathways. In E. coli and many organisms, pimelate thioester is derived from malonyl-ACP. The pathway starts with the methylation to malonyl-ACP methyl ester, followed by the fatty acid chain elongation cycle to form pimeloyl-ACP methyl ester, which is then demethylated to form pimeloyl-ACP. Pimeloyl-ACP is converted to biotin through the final four steps in the biotin bicyclic ring assembly, which are conserved among biotin-producing organisms. In B. subtilis, biotin is derived from pimeloyl-ACP formed by oxidative cleavage of long-chain acyl-ACPs. Some bacteria synthesize biotin from pimeloyl-CoA derived from pimelate. Biotin is covalently attached to biotin-dependent carboxylase by biotin protein ligase, also known as holocarboxylase synthase in mammals, to form an active holocarboxylase. After degradation of the biotinylated carboxylase into biocytin, it is further degraded by biotinidase to release free biotin, which is recycled in holocarboxylase synthesis. Biotin is catabolized by beta-oxidation of the valeric acid side chain or oxidation of sulfur in the heterocyclic ring.

## Biotin biosynthesis, pimeloyl-ACP/CoA => biotin (module M00123, complete in this genome)
(1) Pimeloyl-[acyl-carrier protein] => 8-Amino-7-oxononanoate. Pimeloyl-[acyl-carrier protein] + L-Alanine <=> 8-Amino-7-oxononanoate + Acyl-carrier protein + CO2 (R10124, EC 2.3.1.47). Catalysed by 8-amino-7-oxononanoate synthase: bioF (YE5303_33331).
(2) New starting compound: Pimeloyl-CoA => 8-Amino-7-oxononanoate. Pimeloyl-CoA + L-Alanine <=> 8-Amino-7-oxononanoate + CoA + CO2 (R03210, EC 2.3.1.47). Catalysed by 8-amino-7-oxononanoate synthase: bioF.
(3) 8-Amino-7-oxononanoate => 7,8-Diaminononanoate. S-Adenosyl-L-methionine + 8-Amino-7-oxononanoate <=> S-Adenosyl-4-methylthio-2-oxobutanoate + 7,8-Diaminononanoate (R03231, EC 2.6.1.62). Catalysed by adenosylmethionine---8-amino-7-oxononanoate aminotransferase: bioA (YE5303_33351).
(4) 7,8-Diaminononanoate => Dethiobiotin. ATP + 7,8-Diaminononanoate + CO2 <=> ADP + Orthophosphate + Dethiobiotin (R03182, EC 6.3.3.3). Catalysed by dethiobiotin synthetase: bioD (YE5303_18731), bioD (YE5303_33311).
(5) Dethiobiotin => Biotin. Dethiobiotin + Sulfur donor + 2 S-Adenosyl-L-methionine + 2 e- + 2 H+ <=> Biotin + 2 L-Methionine + 2 5'-Deoxyadenosine (R01078, EC 2.8.1.6). Catalysed by biotin synthase: bioB (YE5303_33341).

## Pimeloyl-ACP biosynthesis, BioC-BioH pathway, malonyl-ACP => pimeloyl-ACP (module M00572, partly present)
(1) Malonyl-[acyl-carrier protein] => Malonyl-[acp] methyl ester. S-Adenosyl-L-methionine + Malonyl-[acyl-carrier protein] <=> S-Adenosyl-L-homocysteine + Malonyl-[acp] methyl ester (R09543, EC 2.1.1.197). Catalysed by malonyl-CoA O-methyltransferase: bioC (YE5303_33321).
(2) Malonyl-[acp] methyl ester => 3-Ketoglutaryl-[acp] methyl ester. Malonyl-[acp] methyl ester + Malonyl-[acyl-carrier protein] <=> 3-Ketoglutaryl-[acp] methyl ester + CO2 + Acyl-carrier protein (R10115, EC 2.3.1.179, 2.3.1.41). Catalysed by 3-oxoacyl-[acyl-carrier-protein] synthase I: YE5303_06561, fabB (YE5303_10811); 3-oxoacyl-[acyl-carrier-protein] synthase II: fabF (YE5303_06591), YE5303_14121, fabF (YE5303_14761), YE5303_25451.
(3) 3-Ketoglutaryl-[acp] methyl ester => 3-Hydroxyglutaryl-[acp] methyl ester. 3-Ketoglutaryl-[acp] methyl ester + NADPH + H+ <=> 3-Hydroxyglutaryl-[acp] methyl ester + NADP+ (R10116, EC 1.1.1.100). Catalysed by 3-oxoacyl-[acyl-carrier protein] reductase: fabG (YE5303_06581), fabG (YE5303_14741), YE5303_19161, YE5303_25421.
(4) 3-Hydroxyglutaryl-[acp] methyl ester => Enoylglutaryl-[acp] methyl ester. 3-Hydroxyglutaryl-[acp] methyl ester <=> Enoylglutaryl-[acp] methyl ester + H2O (R10117, EC 4.2.1.59). Catalysed by 3-hydroxyacyl-[acyl-carrier-protein] dehydratase: fabZ (YE5303_06201).
(5) Enoylglutaryl-[acp] methyl ester => Glutaryl-[acp] methyl ester. Reaction R10118. No gene is listed for this step.
(6) Glutaryl-[acp] methyl ester => 3-Ketopimeloyl-[acp] methyl ester. Glutaryl-[acp] methyl ester + Malonyl-[acyl-carrier protein] <=> 3-Ketopimeloyl-[acp] methyl ester + CO2 + Acyl-carrier protein (R10119, EC 2.3.1.179, 2.3.1.41). Catalysed by 3-oxoacyl-[acyl-carrier-protein] synthase I: YE5303_06561, fabB; 3-oxoacyl-[acyl-carrier-protein] synthase II: fabF, YE5303_14121, YE5303_25451.
(7) 3-Ketopimeloyl-[acp] methyl ester => 3-Hydroxypimeloyl-[acp] methyl ester. 3-Ketopimeloyl-[acp] methyl ester + NADPH + H+ <=> 3-Hydroxypimeloyl-[acp] methyl ester + NADP+ (R10120, EC 1.1.1.100). Catalysed by 3-oxoacyl-[acyl-carrier protein] reductase: fabG, YE5303_19161, YE5303_25421.
(8) 3-Hydroxypimeloyl-[acp] methyl ester => Enoylpimeloyl-[acp] methyl ester. 3-Hydroxypimeloyl-[acp] methyl ester <=> Enoylpimeloyl-[acp] methyl ester + H2O (R10121, EC 4.2.1.59). Catalysed by 3-hydroxyacyl-[acyl-carrier-protein] dehydratase: fabZ.
(9) Enoylpimeloyl-[acp] methyl ester => Pimeloyl-[acyl-carrier protein] methyl ester. Reaction R10122. No gene is listed for this step.
(10) Pimeloyl-[acyl-carrier protein] methyl ester => Pimeloyl-[acyl-carrier protein]. Pimeloyl-[acyl-carrier protein] methyl ester + H2O <=> Pimeloyl-[acyl-carrier protein] + Methanol (R09725, EC 3.1.1.85). Catalysed by pimeloyl-[acyl-carrier protein] methyl ester esterase: bioH (YE5303_38291).

## Further reactions
  8-Amino-7-(carboxyamino)nonanoate => Dethiobiotin. 8-Amino-7-(carboxyamino)nonanoate + ATP <=> Dethiobiotin + ADP + Orthophosphate (R12934, EC 6.3.3.3). Catalysed by dethiobiotin synthetase: bioD.
  Biotin => Biotinyl-5'-AMP. ATP + Biotin <=> Diphosphate + Biotinyl-5'-AMP (R01074, EC 6.3.4.15). Catalysed by BirA family transcriptional regulator, biotin operon repressor / biotin---[acetyl-CoA-carboxylase] ligase: bioR (YE5303_43641).
  Biotinyl-5'-AMP => Holo-[carboxylase]. Biotinyl-5'-AMP + Apo-[carboxylase] <=> AMP + Holo-[carboxylase] (R05145, EC 6.3.4.15). Catalysed by BirA family transcriptional regulator, biotin operon repressor / biotin---[acetyl-CoA-carboxylase] ligase: bioR.
  Biotin sulfoxide => Biotin. Biotin sulfoxide + NADPH + H+ <=> Biotin + NADP+ + H2O (R10127, EC 1.-.-.-). Catalysed by biotin/methionine sulfoxide reductase: bisC (YE5303_05701).

## Modules complete in this genome
  Biotin biosynthesis, pimeloyl-ACP/CoA => biotin (M00123)
